Styrene degradation - Vibrio cholerae O1 2012EL-2176
KEGG pathway vcq00643
Organism: Vibrio cholerae O1 2012EL-2176 (Prokaryotes > Bacteria > other Gammaproteobacteria > Vibrio)
Genes are placed on KEGG's reference pathway by orthology. The organism may not use every step.
Class: Metabolism > Xenobiotics biodegradation and metabolism

Reactions:
* Homogentisate => 4-Maleylacetoacetate. Homogentisate + Oxygen <=> 4-Maleylacetoacetate (R02519, EC 1.13.11.5). Catalysed by homogentisate 1,2-dioxygenase: EN18_10000.
* 4-Maleylacetoacetate <=> 4-Fumarylacetoacetate (R03181, EC 5.2.1.2). Catalysed by maleylacetoacetate isomerase: EN18_10010.
* 4-Fumarylacetoacetate => Fumarate + Acetoacetate. Acetoacetate + Fumarate <=> 4-Fumarylacetoacetate + H2O (R01364, EC 3.7.1.2). Catalysed by fumarylacetoacetate (FAA) hydrolase: EN18_10005.
